blankName (saracardoso/Metabolic_Models): Amino sugar and nucleotide sugar metabolism
Organism: Homo sapiens
32 reactions and 31 genes.

reaction | equation | compartment | EC | gene rule | PMID
MAR03986 | 2 chitin-component + H2O → chitobiose | extracellular | - | CHIT1 or CHIA | 17267599 Closed in the default model.
MAR03988 | chitobiose + H2O → 2 N-acetylglucosamine | lysosome | 3.2.1.52 | HEXB or HEXD or HEXA | 10481922, 2423070, 6219664, 758959
MAR04124 | H+ + UDP-glucuronate → CO2 + UDP-xylose | endoplasmic reticulum | 4.1.1.35 | UXS1 | 11877387
MAR04494 | ATP + glucosamine → ADP + glucosamine-6-phosphate + H+ | cytosol | 2.7.1.1 | GCK or HKDC1 or HK1 or HK2 or HK3 | 16906315, 7061426, 7150652, 8717435 Closed in the default model.
MAR04299 | glucosamine-6-phosphate + H2O → fructose-6-phosphate + H+ + NH3 | cytosol | 3.5.99.6 | GNPDA1 or GNPDA2 | 10481053, 12965206, 14484386, 7577655
MAR04300 | fructose-6-phosphate + glutamine → glucosamine-6-phosphate + glutamate | cytosol | 2.6.1.16 | GFPT2 or GFPT1 | 10806197, 1247594
MAR04628 | acetyl-CoA + glucosamine-6-phosphate → CoA + H+ + N-acetylglucosamine-6-phosphate | cytosol | 2.3.1.4 | GNPNAT1 | 10777580, 13428743, 2390284
MAR04629 | H2O + N-acetylglucosamine-6-phosphate → acetate + glucosamine-6-phosphate | cytosol | 3.5.1.25 | AMDHD2 or CEMP1 | - Closed in the default model.
MAR04631 | N-acetylglucosamine-6-phosphate → N-acetylglucosamine-1-phosphate | cytosol | 5.4.2.3 | PGM3 | 11004509, 1149741
MAR04158 | H+ + N-acetylglucosamine-1-phosphate + UTP → PPi + UDP-N-acetylglucosamine | cytosol | 2.7.7.23 | UAP1 or UAP1L1 | 6303311
MAR04159 | UDP-N-acetyl-D-galactosamine ⇌ UDP-N-acetylglucosamine | cytosol | 5.1.3.7 | GALE | 11841944, 2820646, 656081
MAR04526 | H2O + UDP-N-acetylglucosamine → H+ + N-acetyl-D-mannosamine + UDP | cytosol | 5.1.3.14 | GNE | 10431835, 15748884, 3740419, 4337336, 5063602, 5417402, 9305887, 9305888
MAR04527 | N-acetyl-D-mannosamine ⇌ N-acetylglucosamine | cytosol | 5.1.3.8 | RENBP | 10502668, 11098137, 3977862, 3995085, 6303311, 9990133
MAR04524 | ATP + N-acetylglucosamine → ADP + H+ + N-acetylglucosamine-6-phosphate | cytosol | 2.7.1.59 | NAGK | 10824116, 9523722
MAR04528 | ATP + N-acetyl-D-mannosamine → ADP + H+ + N-acetylmannosamine-6-phosphate | cytosol | 2.7.1.60 | GNE | 10431835, 6303311
MAR04529 | H2O + N-acetylmannosamine-6-phosphate + PEP → N-acetylneuraminate-9-phosphate + Pi | cytosol | 2.5.1.56, 2.5.1.57 | NANS | 10749855, 11886839, 3977862, 6093772
MAR04530 | H2O + N-acetylneuraminate-9-phosphate → N-acetylneuraminate + Pi | cytosol | 3.1.3.29 | NANP | 16237198, 6093772, 6651781
MAR04531 | H+ + N-acetylneuraminate + NADH + O2 → H2O + NAD+ + neungc | cytosol | 1.14.18.2 | - | 11522391, 12192086
MAR04532 | CMP-neuNGc + PPi ⇌ CTP + neungc | cytosol | 2.7.7.43 | CMAS | 1577759, 422125, 4288894, 4803836, 9689047
MAR08377 | CTP + N-acetylneuraminate → CMP-N-acetylneuraminate + PPi | cytosol | 2.7.7.43 | CMAS | -
MAR08373 | N-acetyl-D-mannosamine + pyruvate ⇌ N-acetylneuraminate | cytosol | - | NPL | -
MAR04525 | H2O + UDP-N-acetylglucosamine → H+ + N-acetyl-D-mannosamine + UDP | endoplasmic reticulum | 5.1.3.14 | GNE | 10431835, 15748884, 3740419, 4337336, 5063602, 5417402, 9305887, 9305888
MAR04533 | CMP-neuNGc + H2O + NAD+ → CMP-N-acetylneuraminate + H+ + NADH + O2 | cytosol | 1.14.18.2 | - | 11211935, 2249689, 8112313 Closed in the default model.
MAR04534 | CMP-neuNGc + H2O + NADP+ → CMP-N-acetylneuraminate + H+ + NADPH + O2 | cytosol | 1.14.18.2 | - | 10052592, 1964451, 2249689
MAR04536 | CMP-N-acetylneuraminate + PPi ⇌ CTP + N-acetylneuraminate | nucleus | 2.7.7.43 | CMAS | 6084482, 9689047
MAR08366 | ATP + N-acetylgalactosamine → ADP + H+ + N-acetylgalactosamine-1-phosphate | cytosol | - | - | - Closed in the default model.
MAR08368 | H+ + N-acetylgalactosamine-1-phosphate + UTP → PPi + UDP-N-acetyl-D-galactosamine | cytosol | - | - | - Closed in the default model.
MAR08367 | ITP + N-acetylgalactosamine → H+ + IDP + N-acetylgalactosamine-1-phosphate | cytosol | - | - | - Closed in the default model.
MAR08371 | H2O + mannose-6-phosphate + PEP → 3-deoxy-D-glycero-D-galacto-2-nonulosonic acid-9-phosphate + Pi | cytosol | - | NANS | -
MAR08372 | 3-deoxy-D-glycero-D-galacto-2-nonulosonic acid-9-phosphate + H2O → 3-deoxy-D-glycero-D-galacto-2-nonulosonic acid + Pi | cytosol | - | - | -
MAR08375 | chitin-component + H2O → N-acetylglucosamine | cytosol | 3.2.1.14 | MANSC1 or CHI3L1 or CHIT1 or CHIA | - Closed in the default model.
MAR08376 | chitin-component + H2O → N-acetylglucosamine | extracellular | 3.2.1.14 | CHIA | - Closed in the default model.

Genes: CHIT1, CHIA, HEXB, HEXD, HEXA, UXS1, UAP1, UAP1L1, GALE, GNPDA1, GNPDA2, GFPT2, GFPT1, GCK, HKDC1, HK1, HK2, HK3, NAGK, GNE, RENBP, NANS, NANP, CMAS, GNPNAT1, AMDHD2, CEMP1, PGM3, NPL, MANSC1, CHI3L1